# Metabolic pathways - Streptomyces californicus (part 8 of 9)
KEGG pathway scal01100
Organism: Streptomyces californicus (Prokaryotes > Bacteria > Actinomycetota > Streptomyces)
Genes are placed on KEGG's reference pathway by orthology. The organism may not use every step.
Only part of this genome's gene assignments is listed here.

Further reactions
  Triacylated phosphatidyl-myo-inositol monomannoside <=> Triacylated phosphatidyl-myo-inositol dimannoside. GDP-D-mannose + Triacylated phosphatidyl-myo-inositol monomannoside <=> GDP + Triacylated phosphatidyl-myo-inositol dimannoside (R12041, EC 2.4.1.346). Catalysed by phosphatidyl-myo-inositol dimannoside synthase: I6J39_07770.
  Phosphatidyl-myo-inositol monomannoside <=> Phosphatidyl-myo-inositol dimannoside. GDP-D-mannose + Phosphatidyl-myo-inositol monomannoside <=> GDP + Phosphatidyl-myo-inositol dimannoside (R12040, EC 2.4.1.346). Catalysed by phosphatidyl-myo-inositol dimannoside synthase: I6J39_07770.
  Phosphatidyl-myo-inositol dimannoside <=> Triacylated phosphatidyl-myo-inositol dimannoside. Acyl-CoA + Phosphatidyl-myo-inositol dimannoside <=> CoA + Triacylated phosphatidyl-myo-inositol dimannoside (R12042, EC 2.3.1.265). Catalysed by phosphatidylinositol dimannoside acyltransferase: I6J39_04735.
  Menaquinone <=> Menaquinol. Menaquinone + H+ + NADH <=> Menaquinol + NAD+ (R02964, EC 1.6.5.2). Catalysed by NAD(P)H dehydrogenase (quinone): wrbA (I6J39_19485); NAD(P)H dehydrogenase (quinone): I6J39_21110, I6J39_24430.
  2-Polyprenyl-6-methoxy-1,4-benzoquinone <=> 2-Polyprenyl-3-methyl-6-methoxy-1,4-benzoquinone. 2-Polyprenyl-6-methoxy-1,4-benzoquinone + S-Adenosyl-L-methionine <=> 2-Polyprenyl-3-methyl-6-methoxy-1,4-benzoquinone + S-Adenosyl-L-homocysteine (R08774). Catalysed by demethylmenaquinone methyltransferase / 2-methoxy-6-polyprenyl-1,4-benzoquinol methylase: I6J39_20770.
  Links Ubiquinol and Ubiquinone. 2 Ubiquinol + Oxygen + 4 H+ <=> 2 Ubiquinone + 2 H2O + 4 H+ (R11325, EC 7.1.1.7). Catalysed by cytochrome bd ubiquinol oxidase subunit I: I6J39_17390; cytochrome bd ubiquinol oxidase subunit II: cydB (I6J39_17395).
  L-Homocysteine <=> L-Methionine. S-Methyl-L-methionine + L-Homocysteine <=> 2 L-Methionine (R11063, EC 2.1.1.10). Catalysed by homocysteine S-methyltransferase: mmuM (I6J39_27915).
  meso-2,6-Diaminoheptanedioate <=> UDP-N-acetylmuramoyl-L-alanyl-gamma-D-glutamyl-meso-2,6-diaminopimelate. ATP + UDP-N-acetylmuramoyl-L-alanyl-D-glutamate + meso-2,6-Diaminoheptanedioate <=> ADP + Orthophosphate + UDP-N-acetylmuramoyl-L-alanyl-gamma-D-glutamyl-meso-2,6-diaminopimelate (R02788, EC 6.3.2.13). Catalysed by UDP-N-acetylmuramoyl-L-alanyl-D-glutamate--2,6-diaminopimelate ligase: I6J39_02970, I6J39_07540.
  UDP-N-acetylmuramoyl-L-alanyl-gamma-D-glutamyl-meso-2,6-diaminopimelate <=> UDP-N-acetylmuramoyl-L-alanyl-D-glutamyl-6-carboxy-L-lysyl-D-alanyl-D-alanine. ATP + UDP-N-acetylmuramoyl-L-alanyl-gamma-D-glutamyl-meso-2,6-diaminopimelate + D-Alanyl-D-alanine <=> ADP + Orthophosphate + UDP-N-acetylmuramoyl-L-alanyl-D-glutamyl-6-carboxy-L-lysyl-D-alanyl-D-alanine (R04617, EC 6.3.2.10). Catalysed by UDP-N-acetylmuramoyl-tripeptide--D-alanyl-D-alanine ligase: murF (I6J39_07535).
  UDP-N-acetylmuramoyl-L-alanyl-D-glutamyl-6-carboxy-L-lysyl-D-alanyl-D-alanine <=> Undecaprenyl-diphospho-N-acetylmuramoyl-L-alanyl-D-glutamyl-meso-2,6-diaminopimeloyl-D-alanyl-D-alanine. UDP-N-acetylmuramoyl-L-alanyl-D-glutamyl-6-carboxy-L-lysyl-D-alanyl-D-alanine + di-trans,poly-cis-Undecaprenyl phosphate <=> UMP + Undecaprenyl-diphospho-N-acetylmuramoyl-L-alanyl-D-glutamyl-meso-2,6-diaminopimeloyl-D-alanyl-D-alanine (R05630, EC 2.7.8.13). Catalysed by phospho-N-acetylmuramoyl-pentapeptide-transferase: I6J39_07530.
  Undecaprenyl-diphospho-N-acetylmuramoyl-L-alanyl-D-glutamyl-meso-2,6-diaminopimeloyl-D-alanyl-D-alanine <=> Undecaprenyl-diphospho-N-acetylmuramoyl-(N-acetylglucosamine)-L-alanyl-D-glutamyl-meso-2,6-diaminopimeloyl-D-alanyl-D-alanine. Undecaprenyl-diphospho-N-acetylmuramoyl-L-alanyl-D-glutamyl-meso-2,6-diaminopimeloyl-D-alanyl-D-alanine + UDP-N-acetyl-alpha-D-glucosamine <=> Undecaprenyl-diphospho-N-acetylmuramoyl-(N-acetylglucosamine)-L-alanyl-D-glutamyl-meso-2,6-diaminopimeloyl-D-alanyl-D-alanine + UDP (R05032, EC 2.4.1.227). Catalysed by UDP-N-acetylglucosamine--N-acetylmuramyl-(pentapeptide) pyrophosphoryl-undecaprenol N-acetylglucosamine transferase: murG (I6J39_07515).
  Sucrose <=> D-Glucose + D-Fructose. Sucrose + H2O <=> D-Fructose + D-Glucose (R00801, EC 3.2.1.20). Catalysed by alpha-glucosidase: I6J39_04100, I6J39_08195.
  UDP-glucose <=> alpha,alpha'-Trehalose 6-phosphate. UDP-glucose + alpha-D-Glucose 6-phosphate <=> UDP + alpha,alpha'-Trehalose 6-phosphate (R02737, EC 2.4.1.15). Catalysed by trehalose 6-phosphate synthase: I6J39_14985.
  alpha,alpha'-Trehalose 6-phosphate <=> alpha,alpha-Trehalose. alpha,alpha'-Trehalose 6-phosphate + H2O <=> alpha,alpha-Trehalose + Orthophosphate (R02778, EC 3.1.3.12). Catalysed by trehalose 6-phosphate phosphatase: otsB (I6J39_14990).
  Cellulose <=> Cellobiose. Cellulose + H2O <=> Cellulose + Cellobiose (R02886, EC 3.2.1.91). Catalysed by cellulose 1,4-beta-cellobiosidase: I6J39_00405.
  Cellobiose <=> D-Glucose. Cellobiose + H2O <=> 2 D-Glucose (R00306, EC 3.2.1.21). Catalysed by beta-glucosidase: I6J39_20100, I6J39_25830; beta-glucosidase: I6J39_11315, I6J39_14815, I6J39_28710.
  Cellulose <=> Cellodextrin. Cellulose + H2O <=> Cellulose + Cellodextrin (R11307, EC 3.2.1.4). Catalysed by endoglucanase: I6J39_25105, I6J39_29175.
  Cellodextrin <=> Cellobiose. Cellodextrin + (n-2) H2O <=> (n-2) D-Glucose + Cellobiose (R02887, EC 3.2.1.21). Catalysed by beta-glucosidase: I6J39_20100, I6J39_25830; beta-glucosidase: I6J39_11315, I6J39_14815, I6J39_28710.
  Cellodextrin <=> Cellobiose (R11308, EC 3.2.1.4, 3.2.1.91). Catalysed by endoglucanase: I6J39_25105, I6J39_29175; cellulose 1,4-beta-cellobiosidase: I6J39_00405.
  beta-D-Glucoside <=> D-Glucose. beta-D-Glucoside + H2O <=> D-Glucose + ROH (R03527, EC 3.2.1.21). Catalysed by beta-glucosidase: I6J39_20100, I6J39_25830; beta-glucosidase: I6J39_11315, I6J39_14815, I6J39_28710.
  D-Glucuronolactone <=> D-Glucarate. D-Glucuronolactone + NAD+ + 2 H2O <=> D-Glucarate + NADH + H+ (R02957, EC 1.2.1.3). Catalysed by aldehyde dehydrogenase (NAD+): I6J39_04430, I6J39_05670, I6J39_08725, I6J39_19450, I6J39_22580.
  O-Succinyl-L-homoserine <=> 2-Oxobutanoate. O-Succinyl-L-homoserine + H2O <=> 2-Oxobutanoate + Succinate + Ammonia (R00999, EC 2.5.1.48). Catalysed by cystathionine gamma-synthase: I6J39_22745.
  O-Succinyl-L-homoserine <=> L-Homocysteine. O-Succinyl-L-homoserine + Hydrogen sulfide <=> L-Homocysteine + Succinate (R01288, EC 2.5.1.48). Catalysed by cystathionine gamma-synthase: I6J39_22745.
  Indolepyruvate <=> Indole-3-acetaldehyde. Indolepyruvate <=> Indole-3-acetaldehyde + CO2 (R01974, EC 4.1.1.74). Catalysed by indolepyruvate decarboxylase: I6J39_02285.
  Indole-3-acetaldehyde <=> Indole-3-acetate. Indole-3-acetaldehyde + NAD+ + H2O <=> Indole-3-acetate + NADH + H+ (R02678, EC 1.2.1.3). Catalysed by aldehyde dehydrogenase (NAD+): I6J39_04430, I6J39_05670, I6J39_08725, I6J39_19450, I6J39_22580.
  (Indol-3-yl)acetamide <=> Indole-3-acetate. (Indol-3-yl)acetamide + H2O <=> Indole-3-acetate + Ammonia (R03096, EC 3.5.1.4). Catalysed by amidase: I6J39_02900, I6J39_14430, I6J39_18740, I6J39_22960, I6J39_23640, I6J39_28200.
  L-Formylkynurenine <=> Formylanthranilate. L-Formylkynurenine + H2O <=> Formylanthranilate + L-Alanine (R03936, EC 3.7.1.3). Catalysed by kynureninase: kynU.
  Anthranilate <=> L-Kynurenine. L-Kynurenine + H2O <=> Anthranilate + L-Alanine (R00987, EC 3.7.1.3). Catalysed by kynureninase: kynU.
  3-Hydroxyanthranilate <=> Cinnavalininate. 2 3-Hydroxyanthranilate + 4 Oxygen <=> Cinnavalininate + 2 Superoxide + 2 Hydrogen peroxide + 2 H+ (R02670, EC 1.11.1.21, 1.11.1.6). Catalysed by catalase: I6J39_02925, I6J39_24180, I6J39_25910, I6J39_29260; catalase-peroxidase: katG.
  Nicotinate D-ribonucleotide <=> Nicotinate. Nicotinate D-ribonucleotide + Diphosphate + ADP + Orthophosphate <=> Nicotinate + 5-Phospho-alpha-D-ribose 1-diphosphate + ATP + H2O + H+ (R01724, EC 6.3.4.21). Catalysed by nicotinate phosphoribosyltransferase: I6J39_11870.
  Nicotinate <=> Nicotinamide. Nicotinamide + H2O <=> Nicotinate + Ammonia (R01268, EC 3.5.1.19). Catalysed by nicotinamidase/pyrazinamidase: I6J39_11875.
  Nicotinate D-ribonucleotide <=> Deamino-NAD+. Deamino-NAD+ + H2O <=> AMP + Nicotinate D-ribonucleotide (R03004, EC 3.6.1.22). Catalysed by NAD+ diphosphatase: nudC (I6J39_24055).
  Nicotinate D-ribonucleotide <=> Nicotinate D-ribonucleoside. Nicotinate D-ribonucleotide + H2O <=> Nicotinate D-ribonucleoside + Orthophosphate (R03346, EC 3.1.3.5). Catalysed by 5'-nucleotidase: I6J39_18710; 5'-nucleotidase: I6J39_11505.
  Nicotinate D-ribonucleoside <=> Nicotinate. Nicotinate D-ribonucleoside + Orthophosphate <=> Nicotinate + alpha-D-Ribose 1-phosphate + H+ (R02295, EC 2.4.2.1). Catalysed by purine-nucleoside phosphorylase: I6J39_22600.
  NAD+ <=> NADP+. ATP + NAD+ <=> ADP + NADP+ (R00104, EC 2.7.1.23). Catalysed by NAD+ kinase: I6J39_06090.
  dGDP <=> dGTP. dGTP + Pyruvate <=> dGDP + Phosphoenolpyruvate (R01858, EC 2.7.1.40). Catalysed by pyruvate kinase: pyk.
  dGDP <=> dGMP. ATP + dGMP <=> ADP + dGDP (R02090, EC 2.7.4.8). Catalysed by guanylate kinase: gmk.
  dCDP <=> dCMP. ATP + dCMP <=> ADP + dCDP (R01665, EC 2.7.4.25). Catalysed by CMP/dCMP kinase: I6J39_05975.
  Links Enzyme N6-(lipoyl)lysine + 4-Methyl-2-oxopentanoate and [Dihydrolipoyllysine-residue (2-methylpropanoyl)transferase] S-(3-methylbutanoyl)dihydrolipoyllysine. 4-Methyl-2-oxopentanoate + Enzyme N6-(lipoyl)lysine <=> [Dihydrolipoyllysine-residue (2-methylpropanoyl)transferase] S-(3-methylbutanoyl)dihydrolipoyllysine + CO2 (R01702, EC 1.2.4.4). Catalysed by 2-oxoisovalerate dehydrogenase E1 component subunit alpha: pdhA; 2-oxoisovalerate dehydrogenase E1 component subunit beta: I6J39_16370, I6J39_16455.
  L-Alanine <=> Pyruvate. L-Alanine + NAD+ + H2O <=> Pyruvate + Ammonia + NADH + H+ (R00396, EC 1.4.1.1). Catalysed by alanine dehydrogenase: ald (I6J39_06040).
  L-Alanine <=> L-Aspartate. L-Aspartate <=> L-Alanine + CO2 (R00397, EC 4.1.1.12). Catalysed by aspartate 4-decarboxylase: I6J39_11340.
  Links Coenzyme M + 5-Methyl-H4SPT and 2-(Methylthio)ethanesulfonate + Tetrahydrosarcinapterin. 5-Methyl-H4SPT + Coenzyme M + 2 Sodium cation(side 1) <=> Tetrahydrosarcinapterin + 2-(Methylthio)ethanesulfonate + 2 Sodium cation(side 2) (R12291, EC 7.2.1.4). Catalysed by tetrahydromethanopterin S-methyltransferase subunit A: I6J39_29795.
  L-Citrulline <=> L-Arginine. L-Arginine + H2O <=> L-Citrulline + Ammonia (R00552, EC 3.5.3.6). Catalysed by arginine deiminase: I6J39_27930.
  4-Guanidinobutanamide <=> 4-Guanidinobutanoate. 4-Guanidinobutanamide + H2O <=> 4-Guanidinobutanoate + Ammonia (R03180, EC 3.5.1.4). Catalysed by amidase: I6J39_02900, I6J39_14430, I6J39_18740, I6J39_22960, I6J39_23640, I6J39_28200.
  L-Arginine <=> D-Arginine (R00567, EC 5.1.1.10). Catalysed by amino-acid racemase: I6J39_31985.
  D-Arginine <=> 5-Guanidino-2-oxopentanoate. D-Arginine + H2O + Oxygen <=> 5-Guanidino-2-oxopentanoate + Ammonia + Hydrogen peroxide (R02923, EC 1.4.3.3). Catalysed by D-amino-acid oxidase: I6J39_31275.
  Indole <=> L-Tryptophan. L-Serine + Indole <=> L-Tryptophan + H2O (R00674, EC 4.2.1.20). Catalysed by tryptophan synthase alpha chain: I6J39_07270; tryptophan synthase beta chain: trpB.
  Pyridoxal phosphate <=> Pyridoxamine phosphate. Pyridoxamine phosphate + H2O + Oxygen <=> Pyridoxal phosphate + Ammonia + Hydrogen peroxide (R00277, EC 1.4.3.5). Catalysed by pyridoxamine 5'-phosphate oxidase: pdxH, I6J39_20605.
  D-Gluconic acid <=> D-Glucono-1,5-lactone. D-Glucono-1,5-lactone + H2O <=> D-Gluconic acid (R01519, EC 3.1.1.17). Catalysed by gluconolactonase: I6J39_13910.
  D-Gluconic acid <=> 6-Phospho-D-gluconate. ATP + D-Gluconic acid <=> ADP + 6-Phospho-D-gluconate (R01737, EC 2.7.1.12). Catalysed by gluconokinase: I6J39_05535.
  O-Phospho-L-serine <=> L-Cysteine. O-Phospho-L-serine + Hydrogen sulfide <=> L-Cysteine + Orthophosphate (R07274, EC 2.5.1.47). Catalysed by cysteine synthase: I6J39_02030.
  3-Hydroxy-9,10-secoandrosta-1,3,5(10)-triene-9,17-dione <=> 3,4-Dihydroxy-9,10-secoandrosta-1,3,5(10)-triene-9,17-dione. 3-Hydroxy-9,10-secoandrosta-1,3,5(10)-triene-9,17-dione + Reduced FMN + Oxygen <=> 3,4-Dihydroxy-9,10-secoandrosta-1,3,5(10)-triene-9,17-dione + FMN + H2O (R09819, EC 1.14.14.12). Catalysed by 3-hydroxy-9,10-secoandrosta-1,3,5(10)-triene-9,17-dione monooxygenase reductase component: I6J39_20530.
  3-[(3aS,4S,7aS)-7a-Methyl-1,5-dioxo-octahydro-1H-inden-4-yl]propanoate <=> 3-[(3aS,4S,7aS)-7a-Methyl-1,5-dioxo-octahydro-1H-inden-4-yl]propanoyl-CoA. ATP + 3-[(3aS,4S,7aS)-7a-Methyl-1,5-dioxo-octahydro-1H-inden-4-yl]propanoate + CoA <=> AMP + Diphosphate + 3-[(3aS,4S,7aS)-7a-Methyl-1,5-dioxo-octahydro-1H-inden-4-yl]propanoyl-CoA (R10769, EC 6.2.1.41). Catalysed by HIP---CoA ligase: I6J39_20675.
  Thymine <=> Thymidine. Thymidine + Orthophosphate <=> Thymine + 2-Deoxy-D-ribose 1-phosphate (R01570, EC 2.4.2.4). Catalysed by thymidine phosphorylase: I6J39_22470.
  Thymidine <=> dTMP. ATP + Thymidine <=> ADP + dTMP (R01567, EC 2.7.1.21). Catalysed by thymidine kinase: I6J39_27485.
  dTTP <=> dTMP. dTTP + H2O <=> dTMP + Diphosphate (R11323, EC 3.6.1.-). Catalysed by nucleoside triphosphate pyrophosphatase: maf.
  Thymidine <=> dTMP. dTMP + H2O <=> Thymidine + Orthophosphate (R01569, EC 3.1.3.5). Catalysed by 5'-nucleotidase: I6J39_18710; 5'-nucleotidase: I6J39_11505.
  7,8-Diaminononanoate <=> 8-Amino-7-(carboxyamino)nonanoate. 7,8-Diaminononanoate + CO2 <=> 8-Amino-7-(carboxyamino)nonanoate (R12933, EC 6.3.3.3). Catalysed by dethiobiotin synthetase: bioD.
  3-Hydroxypimeloyl-CoA <=> 3-Oxopimeloyl-CoA. 3-Hydroxypimeloyl-CoA + NAD+ <=> 3-Oxopimeloyl-CoA + NADH + H+ (R05305, EC 1.1.1.35). Catalysed by 3-hydroxyacyl-CoA dehydrogenase / enoyl-CoA hydratase / 3-hydroxybutyryl-CoA epimerase: I6J39_29575, I6J39_31240.
  3-Oxopimeloyl-CoA <=> Glutaryl-CoA. 3-Oxopimeloyl-CoA + CoA <=> Glutaryl-CoA + Acetyl-CoA (R05586, EC 2.3.1.16). Catalysed by acetyl-CoA acyltransferase: I6J39_08610, I6J39_28395.
  Biotin <=> Biotinyl-5'-AMP. ATP + Biotin <=> Diphosphate + Biotinyl-5'-AMP (R01074, EC 6.3.4.15). Catalysed by BirA family transcriptional regulator, biotin operon repressor / biotin---[acetyl-CoA-carboxylase] ligase: I6J39_22650.
  Biotinyl-5'-AMP <=> Holo-[carboxylase]. Biotinyl-5'-AMP + Apo-[carboxylase] <=> AMP + Holo-[carboxylase] (R05145, EC 6.3.4.15). Catalysed by BirA family transcriptional regulator, biotin operon repressor / biotin---[acetyl-CoA-carboxylase] ligase: I6J39_22650.
  Urea <=> HCO3-. Urea + 2 H2O <=> HCO3- + 2 Ammonia (R13420, EC 3.5.1.5). Catalysed by urease subunit alpha: I6J39_03235, I6J39_33725; urease subunit beta: I6J39_03240, ureB (I6J39_33720); urease subunit gamma: I6J39_03245, I6J39_33715.
  HCO3- <=> CO2. HCO3- + H+ <=> CO2 + H2O (R10092, EC 4.2.1.1). Catalysed by carbonic anhydrase: I6J39_00325, I6J39_01825, I6J39_01940, I6J39_07560.
  alpha-Maltose 1-phosphate <=> Amylose. alpha-Maltose 1-phosphate + Amylose(n) <=> Orthophosphate + Amylose(n+2) (R09994, EC 2.4.99.16). Catalysed by starch synthase (maltosyl-transferring): I6J39_25245.
  Starch <=> Dextrin. Starch <=> Dextrin + Maltose (R02112, EC 3.2.1.1). Catalysed by alpha-amylase: I6J39_08185; maltose alpha-D-glucosyltransferase / alpha-amylase: treS (I6J39_25240).
  Maltodextrin <=> Maltose. Maltodextrin + H2O <=> Maltose (R11262, EC 3.2.1.1). Catalysed by alpha-amylase: I6J39_08185; maltose alpha-D-glucosyltransferase / alpha-amylase: treS.
  Maltose <=> D-Glucose. Maltose + H2O <=> 2 D-Glucose (R00028, EC 3.2.1.20). Catalysed by alpha-glucosidase: I6J39_04100, I6J39_08195.
  Maltose <=> alpha,alpha-Trehalose (R01557, EC 5.4.99.16). Catalysed by maltose alpha-D-glucosyltransferase / alpha-amylase: treS.
  Maltose <=> D-Glucose. Amylose + n D-Glucose <=> n Maltose (R05196, EC 2.4.1.25). Catalysed by 4-alpha-glucanotransferase: malQ.
  Maltose <=> alpha-Maltose 1-phosphate. ATP + Maltose <=> ADP + alpha-Maltose 1-phosphate (R09945, EC 2.7.1.175). Catalysed by maltokinase: I6J39_25235.
  4a-Hydroxytetrahydrobiopterin <=> Dihydrobiopterin. 4a-Hydroxytetrahydrobiopterin <=> Dihydrobiopterin + H2O (R04734, EC 4.2.1.96). Catalysed by 4a-hydroxytetrahydrobiopterin dehydratase: I6J39_30375.
  Naringenin <=> Naringenin 7-O-beta-D-glucoside. Naringenin 7-O-beta-D-glucoside + H2O <=> Naringenin + beta-D-Glucose (R13081, EC 3.2.1.21). Catalysed by beta-glucosidase: I6J39_20100, I6J39_25830; beta-glucosidase: I6J39_11315, I6J39_14815, I6J39_28710.
  L-2,4-Diaminobutanoate <=> 1,3-Diaminopropane. L-2,4-Diaminobutanoate <=> 1,3-Diaminopropane + CO2 (R07650, EC 4.1.1.86). Catalysed by L-2,4-diaminobutyrate decarboxylase: I6J39_07065, I6J39_11245, I6J39_29945.
  Ectoine <=> 5-Hydroxyectoine. Ectoine + 2-Oxoglutarate + Oxygen <=> 5-Hydroxyectoine + Succinate + CO2 (R08050, EC 1.14.11.55). Catalysed by ectoine hydroxylase: thpD (I6J39_06495).
  (S)-4-Hydroxymandelonitrile <=> Dhurrin. Dhurrin + H2O <=> (S)-4-Hydroxymandelonitrile + beta-D-Glucose (R10035, EC 3.2.1.21). Catalysed by beta-glucosidase: I6J39_20100, I6J39_25830; beta-glucosidase: I6J39_11315, I6J39_14815, I6J39_28710.
  Sphinganine <=> Dihydroceramide. Dihydroceramide + H2O <=> Fatty acid + Sphinganine (R06518, EC 3.5.1.23). Catalysed by neutral ceramidase: I6J39_01900.
  Phytosphingosine <=> Phytoceramide. Phytoceramide + H2O <=> Fatty acid + Phytosphingosine (R06528, EC 3.5.1.23). Catalysed by neutral ceramidase: I6J39_01900.
  Galactosylceramide <=> GM4. Galactosylceramide + N-Acetylneuraminate <=> GM4 + H2O (R04018, EC 3.2.1.18). Catalysed by sialidase-1: I6J39_22385.
  Reduced FMN <=> FMN. Reduced FMN + NADP+ <=> FMN + NADPH + H+ (R05706, EC 1.5.1.38). Catalysed by FMN reductase: I6J39_16185.
  Reduced FMN <=> Prenylated FMNH2. Dimethylallyl phosphate + Reduced FMN <=> Prenylated FMNH2 + Orthophosphate (R11225, EC 2.5.1.129). Catalysed by flavin prenyltransferase: I6J39_14115, I6J39_31770.
  S-(Hydroxymethyl)glutathione <=> S-Formylglutathione. S-(Hydroxymethyl)glutathione + NAD+ <=> S-Formylglutathione + NADH + H+ (R06983, EC 1.1.1.284). Catalysed by S-(hydroxymethyl)glutathione dehydrogenase / alcohol dehydrogenase: I6J39_05665, I6J39_08590.
  (GalNAc)2 (GlcA)1 (S)2 <=> DWA-2. G12336 + H2O <=> DWA-2 + N-Acetylgalactosamine 4-sulfate (R07825, EC 3.2.1.35). Catalysed by hyaluronoglucosaminidase: I6J39_10535.
  5-Oxoproline <=> L-Glutamate. ATP + 5-Oxoproline + 2 H2O <=> ADP + Orthophosphate + L-Glutamate (R00251, EC 3.5.2.9). Catalysed by 5-oxoprolinase (ATP-hydrolysing): I6J39_04170; 5-oxoprolinase (ATP-hydrolysing) subunit A: I6J39_14670.
  Streptomycin 6-phosphate <=> Streptomycin. ATP + Streptomycin <=> ADP + Streptomycin 6-phosphate (R02225, EC 2.7.1.72). Catalysed by streptomycin 6-kinase: I6J39_13440.
  Streptomycin 6-phosphate <=> Streptomycin. Streptomycin 6-phosphate + H2O <=> Streptomycin + Orthophosphate (R02228, EC 3.1.3.39). Catalysed by streptomycin-6-phosphatase: I6J39_31655.
  Propanoate <=> Propanoyl-CoA. ATP + Propanoate + CoA <=> ADP + Orthophosphate + Propanoyl-CoA (R00920, EC 6.2.1.13). Catalysed by acetate---CoA ligase (ADP-forming): I6J39_20540.
  Propanoate <=> Propanoyl-CoA. ATP + Propanoate + CoA <=> AMP + Diphosphate + Propanoyl-CoA (R00925, EC 6.2.1.1). Catalysed by acetyl-CoA synthetase: acs, I6J39_29210.
  Propanoate <=> Propanoyl phosphate. ATP + Propanoate <=> ADP + Propanoyl phosphate (R01353, EC 2.7.2.1). Catalysed by acetate kinase: I6J39_25175.
  D-Tagatose 6-phosphate <=> D-Tagatose 1,6-bisphosphate. D-Tagatose 6-phosphate + ATP <=> D-Tagatose 1,6-bisphosphate + ADP (R03236, EC 2.7.1.11). Catalysed by ATP-dependent phosphofructokinase / diphosphate-dependent phosphofructokinase: I6J39_03190, I6J39_25185.
  myo-Inositol 4-phosphate <=> myo-Inositol. myo-Inositol 4-phosphate + H2O <=> myo-Inositol + Orthophosphate (R01186, EC 3.1.3.25). Catalysed by myo-inositol-1(or 4)-monophosphatase: I6J39_08855, I6J39_27530.
  Glycerone <=> Glycerone phosphate. Phosphoenolpyruvate + Glycerone <=> Pyruvate + Glycerone phosphate (R01012, EC 2.7.1.121). Catalysed by phosphoenolpyruvate---glycerone phosphotransferase subunit DhaK: dhaK (I6J39_01460); phosphoenolpyruvate---glycerone phosphotransferase subunit DhaL: dhaL (I6J39_01465); phosphoenolpyruvate---glycerone phosphotransferase subunit DhaM: I6J39_01470.
  Agmatine <=> N-Carbamoylputrescine. Agmatine + H2O <=> N-Carbamoylputrescine + Ammonia (R01416, EC 3.5.3.12). Catalysed by agmatine deiminase: I6J39_09255, I6J39_25815.
  4-Aminobutyraldehyde <=> 4-Aminobutanoate. 4-Aminobutyraldehyde + NADP+ + H2O <=> 4-Aminobutanoate + NADPH + H+ (R01986, EC 1.2.1.3). Catalysed by aldehyde dehydrogenase (NAD+): I6J39_04430, I6J39_05670, I6J39_08725, I6J39_19450, I6J39_22580.
  4-Aminobutyraldehyde <=> 4-Aminobutanoate. 4-Aminobutyraldehyde + NAD+ + H2O <=> 4-Aminobutanoate + NADH + H+ (R02549, EC 1.2.1.3). Catalysed by aldehyde dehydrogenase (NAD+): I6J39_04430, I6J39_05670, I6J39_08725, I6J39_19450, I6J39_22580.
  Putrescine <=> N-Acetylputrescine. Acetyl-CoA + Putrescine <=> CoA + N-Acetylputrescine (R01154, EC 2.3.1.57). Catalysed by diamine N-acetyltransferase: I6J39_05620, I6J39_13460.
  3,4-Dihydroxymandelaldehyde <=> 3,4-Dihydroxyphenylethyleneglycol. 3,4-Dihydroxyphenylethyleneglycol + NAD+ <=> 3,4-Dihydroxymandelaldehyde + NADH + H+ (R04880, EC 1.1.1.1). Catalysed by S-(hydroxymethyl)glutathione dehydrogenase / alcohol dehydrogenase: I6J39_05665, I6J39_08590; alcohol dehydrogenase, propanol-preferring: I6J39_01485, adhP.
  Creatinine <=> N-Methylhydantoin. Creatinine + H2O <=> N-Methylhydantoin + Ammonia (R02922, EC 3.5.4.21). Catalysed by cytosine/creatinine deaminase: I6J39_21235.
  L-Glutamate 5-semialdehyde <=> L-Glutamate. L-Glutamate 5-semialdehyde + NAD+ + H2O <=> L-Glutamate + NADH + H+ (R00245, EC 1.2.1.88). Catalysed by 1-pyrroline-5-carboxylate dehydrogenase: pruA.
  sn-Glycerol 3-phosphate <=> Glycerol. sn-Glycerol 3-phosphate + H2O <=> Glycerol + Orthophosphate (R00841, EC 3.1.3.21). Catalysed by glycerol-1-phosphatase: I6J39_06115.
  sn-Glycerol 3-phosphate <=> Glycerone phosphate. sn-Glycerol 3-phosphate + NAD+ <=> Glycerone phosphate + NADH + H+ (R00842, EC 1.1.1.94). Catalysed by glycerol-3-phosphate dehydrogenase (NAD(P)+): I6J39_26130.
  sn-Glycerol 3-phosphate <=> Glycerone phosphate. sn-Glycerol 3-phosphate + NADP+ <=> Glycerone phosphate + NADPH + H+ (R00844, EC 1.1.1.94). Catalysed by glycerol-3-phosphate dehydrogenase (NAD(P)+): I6J39_26130.
  sn-Glycerol 3-phosphate <=> Glycerol. ATP + Glycerol <=> ADP + sn-Glycerol 3-phosphate (R00847, EC 2.7.1.30). Catalysed by glycerol kinase: glpK (I6J39_02710), glpK (I6J39_05420).
  sn-Glycerol 3-phosphate <=> Glycerone phosphate. sn-Glycerol 3-phosphate + FAD <=> Glycerone phosphate + FADH2 (R00848, EC 1.1.5.3). Catalysed by glycerol-3-phosphate dehydrogenase: I6J39_05425, I6J39_21910.
  1,2-Diacyl-sn-glycerol <=> Phosphatidate. ATP + 1,2-Diacyl-sn-glycerol <=> ADP + Phosphatidate (R02240, EC 2.7.1.107). Catalysed by diacylglycerol kinase (ATP): I6J39_05280.
  N-Acetyl-D-glucosamine 6-phosphate <=> D-Glucosamine 6-phosphate. N-Acetyl-D-glucosamine 6-phosphate + H2O <=> D-Glucosamine 6-phosphate + Acetate (R02059, EC 3.5.1.25). Catalysed by N-acetylglucosamine-6-phosphate deacetylase: nagA (I6J39_19380).
  N-Acetyl-D-glucosamine 6-phosphate <=> N-Acetylmuramic acid 6-phosphate. (R)-Lactate + N-Acetyl-D-glucosamine 6-phosphate <=> N-Acetylmuramic acid 6-phosphate + H2O (R08555, EC 4.2.1.126). Catalysed by N-acetylmuramic acid 6-phosphate etherase: murQ (I6J39_14715).
  cis-4-Hydroxy-D-proline <=> 1-Pyrroline-4-hydroxy-2-carboxylate. cis-4-Hydroxy-D-proline + Oxygen <=> 1-Pyrroline-4-hydroxy-2-carboxylate + Hydrogen peroxide (R04221, EC 1.4.3.3). Catalysed by D-amino-acid oxidase: I6J39_31275.
  1-Aminocyclopropane-1-carboxylate <=> 2-Oxobutanoate. 1-Aminocyclopropane-1-carboxylate + H2O <=> 2-Oxobutanoate + Ammonia (R00997, EC 3.5.99.7). Catalysed by 1-aminocyclopropane-1-carboxylate deaminase: I6J39_24360.
  Globotriaosylceramide <=> Globoside. H2O + Globoside <=> N-Acetyl-D-galactosamine + Globotriaosylceramide (R05963, EC 3.2.1.52). Catalysed by hexosaminidase: I6J39_12060, I6J39_22260.
  GM3 <=> GM2. GM2 + H2O <=> GM3 + N-Acetyl-D-galactosamine (R06004, EC 3.2.1.52). Catalysed by hexosaminidase: I6J39_12060, I6J39_22260.
  CDP-diacylglycerol <=> Phosphatidylglycerophosphate. CDP-diacylglycerol + sn-Glycerol 3-phosphate <=> CMP + Phosphatidylglycerophosphate (R01801, EC 2.7.8.5). Catalysed by CDP-diacylglycerol---glycerol-3-phosphate 3-phosphatidyltransferase: pgsA (I6J39_27090).
  CDP-diacylglycerol + Phosphatidylglycerol <=> Cardiolipin. Phosphatidylglycerol + CDP-diacylglycerol <=> Cardiolipin + CMP (R02030, EC 2.7.8.41). Catalysed by cardiolipin synthase (CMP-forming): I6J39_04060.
  D-Glucose 6-phosphate <=> D-Glucose. ATP + D-Glucose <=> ADP + D-Glucose 6-phosphate (R00299, EC 2.7.1.2). Catalysed by glucokinase: I6J39_02085, I6J39_07740, I6J39_19385, I6J39_29495.
  D-Glucose 6-phosphate <=> D-Fructose 6-phosphate (R00771, EC 5.3.1.9). Catalysed by glucose-6-phosphate isomerase: pgi.
  D-Glucose 6-phosphate <=> 1D-myo-Inositol 3-phosphate (R07324, EC 5.5.1.4). Catalysed by myo-inositol-1-phosphate synthase: I6J39_17230, I6J39_30490.
  D-Ornithine <=> 5-Amino-2-oxopentanoic acid. D-Ornithine + H2O + Oxygen <=> 5-Amino-2-oxopentanoic acid + Ammonia + Hydrogen peroxide (R02457, EC 1.4.3.3). Catalysed by D-amino-acid oxidase: I6J39_31275.
  D-Ornithine <=> D-Arginine. D-Arginine + H2O <=> D-Ornithine + Urea (R02458, EC 3.5.3.10). Catalysed by guanidinobutyrase / D-arginase: speB (I6J39_11120).
  Lactosylceramide sulfate <=> Gangliotriaosylceramide-II3 sulfate. Gangliotriaosylceramide-II3 sulfate + H2O <=> Lactosylceramide sulfate + N-Acetyl-D-galactosamine (R12963, EC 3.2.1.52). Catalysed by hexosaminidase: I6J39_12060, I6J39_22260.
  Glutathione <=> Cys-Gly. Glutathione + H2O <=> Cys-Gly + L-Glutamate (R00494, EC 3.4.19.13). Catalysed by gamma-glutamyltranspeptidase / glutathione hydrolase: ggt (I6J39_29590).
  Cys-Gly <=> Glycine + L-Cysteine. Cys-Gly + H2O <=> L-Cysteine + Glycine (R00899, EC 3.4.11.1, 3.4.11.2). Catalysed by leucyl aminopeptidase: I6J39_07975; aminopeptidase N: pepN (I6J39_07080), pepN (I6J39_10465), pepN (I6J39_10495).
  Glutathione <=> (5-L-Glutamyl)-L-amino acid. Glutathione + L-Amino acid <=> Cys-Gly + (5-L-Glutamyl)-L-amino acid (R01262, EC 2.3.2.2). Catalysed by gamma-glutamyltranspeptidase / glutathione hydrolase: ggt.
  R-S-Glutathione <=> R-S-Cysteinylglycine. R-S-Glutathione + H2O <=> R-S-Cysteinylglycine + L-Glutamate (R03916, EC 2.3.2.2). Catalysed by gamma-glutamyltranspeptidase / glutathione hydrolase: ggt.
  R-S-Cysteinylglycine <=> S-Substituted L-cysteine. R-S-Cysteinylglycine + H2O <=> S-Substituted L-cysteine + Glycine (R04951, EC 3.4.11.1, 3.4.11.2). Catalysed by leucyl aminopeptidase: I6J39_07975; aminopeptidase N: pepN.
  Glutathione disulfide <=> Glutathione. Hydrogen peroxide + 2 Glutathione <=> Glutathione disulfide + 2 H2O (R00274, EC 1.11.1.9). Catalysed by glutathione peroxidase: I6J39_03160.
  L-Fuculose 1-phosphate <=> Glycerone phosphate. L-Fuculose 1-phosphate <=> Glycerone phosphate + (S)-Lactaldehyde (R02262, EC 4.1.2.17). Catalysed by L-fuculose-phosphate aldolase: I6J39_06415.
  Nitroalkane <=> Nitrite. Ethylnitronate + Oxygen + Reduced FMN <=> Acetaldehyde + Nitrite + FMN + H2O (R00025, EC 1.13.12.16). Catalysed by nitronate monooxygenase: I6J39_10015.
  Peptide <=> L-Proline. Peptide + H2O <=> L-Proline + Peptide (R00135, EC 3.4.11.5). Catalysed by proline iminopeptidase: pip (I6J39_14365).
  4-Hydroxy-2-oxoglutarate <=> Glyoxylate. 4-Hydroxy-2-oxoglutarate <=> Pyruvate + Glyoxylate (R00470, EC 4.1.3.42). Catalysed by 2-dehydro-3-deoxyphosphogluconate aldolase / (4S)-4-hydroxy-2-oxoglutarate aldolase: eda.
  L-Asparagine <=> L-Aspartate. ATP + L-Aspartate + L-Glutamine + H2O <=> AMP + Diphosphate + L-Asparagine + L-Glutamate (R00578, EC 6.3.5.4). Catalysed by asparagine synthase (glutamine-hydrolysing): asnB (I6J39_09840), I6J39_14945, I6J39_32580.
  ITP <=> IMP. ITP + H2O <=> IMP + Diphosphate (R00720, EC 3.6.1.66). Catalysed by XTP/dITP diphosphohydrolase: rdgB.
  ITP <=> IDP. ATP + IDP <=> ADP + ITP (R00722, EC 2.7.4.6). Catalysed by nucleoside-diphosphate kinase: ndk.
  Ethanol <=> Acetaldehyde. Ethanol + NADP+ <=> Acetaldehyde + NADPH + H+ (R00746, EC 1.1.1.2). Catalysed by alcohol dehydrogenase (NADP+): I6J39_00510.
  Ethanol <=> Acetaldehyde. Ethanol + NAD+ <=> Acetaldehyde + NADH + H+ (R00754, EC 1.1.1.1). Catalysed by S-(hydroxymethyl)glutathione dehydrogenase / alcohol dehydrogenase: I6J39_05665, I6J39_08590; alcohol dehydrogenase, propanol-preferring: I6J39_01485, adhP.
  Dolichyl phosphate D-mannose <=> GDP-mannose + Dolichyl phosphate. GDP-mannose + Dolichyl phosphate <=> GDP + Dolichyl phosphate D-mannose (R01009, EC 2.4.1.83). Catalysed by dolichol-phosphate mannosyltransferase: I6J39_04230.
  D-Ribose <=> D-Ribose 5-phosphate. ATP + D-Ribose <=> ADP + D-Ribose 5-phosphate (R01051, EC 2.7.1.15). Catalysed by ribokinase: rbsK (I6J39_07245), I6J39_30740.
  Butanal <=> Butanoyl-CoA. Butanal + CoA + NAD+ <=> Butanoyl-CoA + NADH + H+ (R01172, EC 1.2.1.10). Catalysed by acetaldehyde dehydrogenase: I6J39_28920.
  O-Acetyl-L-homoserine <=> L-Homocysteine. O-Acetyl-L-homoserine + Hydrogen sulfide <=> L-Homocysteine + Acetate (R01287, EC 2.5.1.49). Catalysed by O-acetylhomoserine (thiol)-lyase: I6J39_01535.
